# Ribosome - Escherichia coli O8 IAI1 (commensal)
KEGG pathway ecr03010
Organism: Escherichia coli O8 IAI1 (commensal) (Prokaryotes > Bacteria > Enterobacteria > Escherichia)
Projected from a reference pathway through KEGG orthologs, so not all of it need apply to this organism.
Class: Genetic Information Processing > Translation

[Genes]
rpsA (ECIAI1_0952): 30S ribosomal subunit protein S1 [K02945]
rpsB (ECIAI1_0167): 30S ribosomal subunit protein S2 [K02967]
rpsC (ECIAI1_3463): 30S ribosomal subunit protein S3 [K02982]
rpsD (ECIAI1_3446): 30S ribosomal subunit protein S4 [K02986]
rpsE (ECIAI1_3452): 30S ribosomal subunit protein S5 [K02988]
rpsF (ECIAI1_4433): 30S ribosomal subunit protein S6 [K02990]
rpsG (ECIAI1_3477): 30S ribosomal subunit protein S7 [K02992]
rpsH (ECIAI1_3455): 30S ribosomal subunit protein S8 [K02994]
rpsI (ECIAI1_3372): 30S ribosomal subunit protein S9 [K02996]
rpsJ (ECIAI1_3470): 30S ribosomal subunit protein S10 [K02946]
rpsK (ECIAI1_3447): 30S ribosomal subunit protein S11 [K02948]
rpsL (ECIAI1_3478): 30S ribosomal subunit protein S12 [K02950]
rpsM (ECIAI1_3448): 30S ribosomal subunit protein S13 [K02952]
rpsN (ECIAI1_3456): 30S ribosomal subunit protein S14 [K02954]
rpsO (ECIAI1_3315): 30S ribosomal subunit protein S15 [K02956]
rpsP (ECIAI1_2730): 30S ribosomal subunit protein S16 [K02959]
rpsQ (ECIAI1_3460): 30S ribosomal subunit protein S17 [K02961]
rpsR (ECIAI1_4435): 30S ribosomal subunit protein S18 [K02963]
rpsS (ECIAI1_3465): 30S ribosomal subunit protein S19 [K02965]
rpsT (ECIAI1_0024): 30S ribosomal subunit protein S20 [K02968]
rpsU (ECIAI1_3213): 30S ribosomal subunit protein S21 [K02970]
rplA (ECIAI1_4198): 50S ribosomal subunit protein L1 [K02863]
rplB (ECIAI1_3466): 50S ribosomal subunit protein L2 [K02886]
rplC (ECIAI1_3469): 50S ribosomal subunit protein L3 [K02906]
rplD (ECIAI1_3468): 50S ribosomal subunit protein L4 [K02926]
rplE (ECIAI1_3457): 50S ribosomal subunit protein L5 [K02931]
rplF (ECIAI1_3454): 50S ribosomal subunit protein L6 [K02933]
rplL (ECIAI1_4200): 50S ribosomal subunit protein L7/L12 [K02935]
rplI (ECIAI1_4436): 50S ribosomal subunit protein L9 [K02939]
rplJ (ECIAI1_4199): 50S ribosomal subunit protein L10 [K02864]
rplK (ECIAI1_4197): 50S ribosomal subunit protein L11 [K02867]
rplM (ECIAI1_3373): 50S ribosomal subunit protein L13 [K02871]
rplN (ECIAI1_3459): 50S ribosomal subunit protein L14 [K02874]
rplO (ECIAI1_3450): 50S ribosomal subunit protein L15 [K02876]
rplP (ECIAI1_3462): 50S ribosomal subunit protein L16 [K02878]
rplQ (ECIAI1_3444): 50S ribosomal subunit protein L17 [K02879]
rplR (ECIAI1_3453): 50S ribosomal subunit protein L18 [K02881]
rplS (ECIAI1_2727): 50S ribosomal subunit protein L19 [K02884]
rplT (ECIAI1_1771): 50S ribosomal subunit protein L20 [K02887]
rplU (ECIAI1_3334): 50S ribosomal subunit protein L21 [K02888]
rplV (ECIAI1_3464): 50S ribosomal subunit protein L22 [K02890]
rplW (ECIAI1_3467): 50S ribosomal subunit protein L23 [K02892]
rplX (ECIAI1_3458): 50S ribosomal subunit protein L24 [K02895]
rplY (ECIAI1_2267): 50S ribosomal subunit protein L25 [K02897]
rpmA (ECIAI1_3333): 50S ribosomal subunit protein L27 [K02899]
rpmB (ECIAI1_3807): 50S ribosomal subunit protein L28 [K02902]
rpmC (ECIAI1_3461): 50S ribosomal subunit protein L29 [K02904]
rpmD (ECIAI1_3451): 50S ribosomal subunit protein L30 [K02907]
ykgM (ECIAI1_0296): putative ribosomal protein [K02909]
rpmE (ECIAI1_4141): 50S ribosomal subunit protein L31 [K02909]
rpmF (ECIAI1_1124): 50S ribosomal subunit protein L32 [K02911]
rpmG (ECIAI1_3806): 50S ribosomal subunit protein L33 [K02913]
rpmH (ECIAI1_3882): 50S ribosomal subunit protein L34 [K02914]
rpmI (ECIAI1_1772): 50S ribosomal subunit protein L35 [K02916]
ECIAI1_16S_1: ribosomal RNA 16S [K01977]
ECIAI1_16S_2: ribosomal RNA 16S [K01977]
ECIAI1_16S_4: ribosomal RNA 16S [K01977]
ECIAI1_16S_7: ribosomal RNA 16S [K01977]
ECIAI1_16S_3: ribosomal RNA 16S [K01977]
ECIAI1_16S_6: ribosomal RNA 16S [K01977]
ECIAI1_16S_5: ribosomal RNA 16S [K01977]
ECIAI1_23S_5: ribosomal RNA 23S [K01980]
ECIAI1_23S_6: ribosomal RNA 23S [K01980]
ECIAI1_23S_7: ribosomal RNA 23S [K01980]
ECIAI1_23S_4: ribosomal RNA 23S [K01980]
ECIAI1_23S_3: ribosomal RNA 23S [K01980]
ECIAI1_23S_2: ribosomal RNA 23S [K01980]
ECIAI1_23S_1: ribosomal RNA 23S [K01980]
ECIAI1_5S_2: ribosomal RNA 5S [K01985]
ECIAI1_5S_7: ribosomal RNA 5S [K01985]
ECIAI1_5S_1: ribosomal RNA 5S [K01985]
ECIAI1_5S_6: ribosomal RNA 5S [K01985]
ECIAI1_5S_4: ribosomal RNA 5S [K01985]
ECIAI1_5S_3: ribosomal RNA 5S [K01985]
ECIAI1_5S_5: ribosomal RNA 5S [K01985]
ECIAI1_5S_8: ribosomal RNA 5S [K01985]
